model_aferrooxidans_new (ruirnunes/MicrobialCommunity): Biosynthesis of secondary metabolites (part 2 of 2)
Organism: an organism or community that the file does not name
234 reactions and 193 genes.

112. Sedoheptulose 7-phosphate + D-Glyceraldehyde 3-phosphate <=> D-Erythrose 4-phosphate + beta-D-Fructose 6-phosphate (R01827__in), EC 2.2.1.2
   Sedoheptulose 7-phosphate + D-Glyceraldehyde 3-phosphate <-> beta-D-Fructose 6-phosphate + D-Erythrose 4-phosphate  (inside)
   Genes: ACU53947

113. beta-D-Fructose 6-phosphate + D-Glyceraldehyde 3-phosphate <=> D-Erythrose 4-phosphate + D-Xylulose 5-phosphate (R01830__in), EC 2.2.1.1
   beta-D-Fructose 6-phosphate + D-Glyceraldehyde 3-phosphate <-> D-Xylulose 5-phosphate + D-Erythrose 4-phosphate  (inside)
   Genes: ACU53135

114. D-Ribulose 5-phosphate <=> D-Xylulose 5-phosphate (R01529__in), EC 5.1.3.1
   D-Ribulose 5-phosphate <-> D-Xylulose 5-phosphate  (inside)
   Genes: ACU53134

115. Sedoheptulose 7-phosphate + D-Glyceraldehyde 3-phosphate <=> D-Ribose 5-phosphate + D-Xylulose 5-phosphate (R01641__in), EC 2.2.1.1
   Sedoheptulose 7-phosphate + D-Glyceraldehyde 3-phosphate <-> D-Xylulose 5-phosphate + D-Ribose 5-phosphate  (inside)
   Genes: ACU53135

116. Aminofructose 6-phosphate + D-Ribose 5-phosphate <=> Iminoerythrose 4-phosphate + Sedoheptulose 7-phosphate (R06590__in), EC 2.2.1.1
   Aminofructose 6-phosphate + D-Ribose 5-phosphate <-> Sedoheptulose 7-phosphate + Iminoerythrose 4-phosphate  (inside)
   Genes: ACU53135

117. beta-D-Glucose 6-phosphate <=> beta-D-Fructose 6-phosphate (R03321__in), EC 5.3.1.9
   beta-D-Glucose 6-phosphate <-> beta-D-Fructose 6-phosphate  (inside)
   Genes: ACU54680 or ACU53946

118. beta-D-Fructose 1,6-bisphosphate + H2O <=> beta-D-Fructose 6-phosphate + Orthophosphate (R04780__in), EC 3.1.3.11
   H2O + beta-D-Fructose 1,6-bisphosphate <-> beta-D-Fructose 6-phosphate + Orthophosphate  (inside)
   Genes: ACU54706

119. alpha-D-Glucose 6-phosphate <=> beta-D-Fructose 6-phosphate (R02740__in), EC 5.3.1.9
   alpha-D-Glucose 6-phosphate <-> beta-D-Fructose 6-phosphate  (inside)
   Genes: ACU53946 or ACU54680

120. D-Mannose 6-phosphate <=> beta-D-Fructose 6-phosphate (R01819__in), EC 5.3.1.8
   D-Mannose 6-phosphate <-> beta-D-Fructose 6-phosphate  (inside)
   Genes: ACU54680

121. Indoleglycerol phosphate <=> Indole + D-Glyceraldehyde 3-phosphate (R02340__in), EC 4.1.2.8, 4.2.1.20
   Indoleglycerol phosphate <-> Indole + D-Glyceraldehyde 3-phosphate  (inside)
   Genes: ACU54027 or ACU54028

122. 5-Methyltetrahydrofolate + L-Homocysteine <=> Tetrahydrofolate + L-Methionine (R00946__in), EC 2.1.1.13
   5-Methyltetrahydrofolate + L-Homocysteine <-> L-Methionine + Tetrahydrofolate  (inside)
   Genes: ACU53673

123. Orthophosphate + Diphosphate + S-Adenosyl-L-methionine <=> ATP + L-Methionine + H2O (R00177__in), EC 2.5.1.6
   Diphosphate + S-Adenosyl-L-methionine + Orthophosphate <-> H2O + L-Methionine + ATP  (inside)
   Genes: ACU54608

124. Fe-coproporphyrin III + 2 S-Adenosyl-L-methionine <=> Heme + 2 CO2 + 2 5'-Deoxyadenosine + 2 L-Methionine (R12002__in), EC 1.3.98.6
   2 S-Adenosyl-L-methionine + Fe-coproporphyrin III <-> Heme + 2 L-Methionine + 2 CO2 + 2 5'-Deoxyadenosine  (inside)
   Genes: ACU54081

125. Heme + H2O + trans,trans-Farnesyl diphosphate <=> Heme O + Diphosphate (R07411__in), EC 2.5.1.141
   H2O + Heme + trans,trans-Farnesyl diphosphate <-> Diphosphate + Heme O  (inside)
   Genes: ACU54627

126. Fe-coproporphyrin III + 2 Hydrogen peroxide <=> Heme + 2 CO2 + 4 H2O (R11522__in), EC 1.3.98.5
   2 Hydrogen peroxide + Fe-coproporphyrin III <-> 4 H2O + Heme + 2 CO2  (inside)
   Genes: ACU54757

127. 10-Formyltetrahydrofolate + 5'-Phosphoribosylglycinamide <=> Tetrahydrofolate + 5'-Phosphoribosyl-N-formylglycinamide (R04325__in), EC 2.1.2.2
   5'-Phosphoribosylglycinamide + 10-Formyltetrahydrofolate <-> 5'-Phosphoribosyl-N-formylglycinamide + Tetrahydrofolate  (inside)
   Genes: ACU53289

128. O-Succinyl-L-homoserine + L-Cysteine <=> L-Cystathionine + Succinate (R03260__in), EC 2.5.1.48
   L-Cysteine + O-Succinyl-L-homoserine <-> Succinate + L-Cystathionine  (inside)
   Genes: ACU54418

129. (9Z,15Z)-(13S)-12,13-Epoxyoctadeca-9,11,15-trienoic acid + H2O <=> 9-Hydroxy-12-oxo-10(E),15(Z)-octadecadienoic acid (R12140__in)
   H2O + (9Z,15Z)-(13S)-12,13-Epoxyoctadeca-9,11,15-trienoic acid <-> 9-Hydroxy-12-oxo-10(E),15(Z)-octadecadienoic acid  (inside)

130. Tetrangomycin <=> Tetrangulol + H2O (R06650__in)
   Tetrangomycin <-> H2O + Tetrangulol  (inside)

131. GTP + D-Mannose 1-phosphate <=> Diphosphate + GDP-mannose (R00885__in), EC 2.7.7.13
   GTP + D-Mannose 1-phosphate <-> Diphosphate + GDP-mannose  (inside)
   Genes: ACU54056 or ACU53688

132. 6-Hydroxyprotopine <=> Dihydrosanguinarine + 2 H2O (R04701__in)
   6-Hydroxyprotopine <-> 2 H2O + Dihydrosanguinarine  (inside)

133. alpha-D-Glucose 6-phosphate <=> beta-D-Glucose 6-phosphate (R02739__in), EC 5.3.1.9, 5.1.3.15
   alpha-D-Glucose 6-phosphate <-> beta-D-Glucose 6-phosphate  (inside)
   Genes: ACU54680 or ACU53946

134. beta-D-Glucose 6-phosphate + NADP+ <=> D-Glucono-1,5-lactone 6-phosphate + NADPH + H+ (R02736__in), EC 1.1.1.49, 1.1.1.363
   beta-D-Glucose 6-phosphate + NADP+ <-> D-Glucono-1,5-lactone 6-phosphate + H+ + NADPH  (inside)
   Genes: ACU53463 or ACU54444

135. (2S,3S)-3-Hydroxy-2-methylbutanoyl-CoA <=> 2-Methylbut-2-enoyl-CoA + H2O (R04204__in), EC 4.2.1.17
   (2S,3S)-3-Hydroxy-2-methylbutanoyl-CoA <-> H2O + 2-Methylbut-2-enoyl-CoA  (inside)
   Genes: ACU53541 or ACU54300 or ACU54299

136. 2,4-Dihydroxycinnamoyl-CoA <=> Umbelliferone + CoA (R12310__in)
   2,4-Dihydroxycinnamoyl-CoA <-> Umbelliferone + CoA  (inside)

137. 4-Coumaryl alcohol <=> p-Hydroxyphenyl lignin (R04007__in), EC 1.11.1.21, 1.11.1.7
   4-Coumaryl alcohol <-> p-Hydroxyphenyl lignin  (inside)
   Genes: ACU53264

138. (S)-2,3,4,5-Tetrahydropyridine-2-carboxylate + H2O <=> L-2-Aminoadipate 6-semialdehyde (R02317__in), EC 1.2.1.31, 1.4.1.18
   H2O + (S)-2,3,4,5-Tetrahydropyridine-2-carboxylate <-> L-2-Aminoadipate 6-semialdehyde  (inside)

139. all-trans-Polyprenyl diphosphate + 1,4-Dihydroxy-2-naphthoate <=> Demethylmenaquinol + Diphosphate + CO2 (R10757__in), EC 2.5.1.74
   1,4-Dihydroxy-2-naphthoate + all-trans-Polyprenyl diphosphate <-> Diphosphate + Demethylmenaquinol + CO2  (inside)
   Genes: ACU54544

140. Demethylmenaquinol + S-Adenosyl-L-methionine <=> Menaquinol + S-Adenosyl-L-homocysteine (R09736__in), EC 2.1.1.163
   S-Adenosyl-L-methionine + Demethylmenaquinol <-> S-Adenosyl-L-homocysteine + Menaquinol  (inside)
   Genes: ACU53788

141. 3-Hydroxy-OPC4-CoA <=> trans-2-Enoyl-OPC4-CoA + H2O (R07897__in), EC 4.2.1.74, 4.2.1.17
   3-Hydroxy-OPC4-CoA <-> H2O + trans-2-Enoyl-OPC4-CoA  (inside)
   Genes: ACU53541 or ACU54300 or ACU54299

142. (E)-Phenylacetaldoxime <=> (Z)-Phenylacetaldehyde oxime (R10041__in), EC 1.14.14.44
   (E)-Phenylacetaldoxime <-> (Z)-Phenylacetaldehyde oxime  (inside)

143. 3-Hydroxy-OPC8-CoA <=> trans-2-Enoyl-OPC8-CoA + H2O (R07889__in), EC 4.2.1.74, 4.2.1.17
   3-Hydroxy-OPC8-CoA <-> H2O + trans-2-Enoyl-OPC8-CoA  (inside)
   Genes: ACU54300 or ACU53541 or ACU54299

144. L-Asparagine + H2O <=> L-Aspartate + Ammonia (R00485__in), EC 3.5.5.4, 3.5.1.1, 3.5.1.38
   H2O + L-Asparagine <-> L-Aspartate + Ammonia  (inside)
   Genes: ACU54005

145. ATP + L-Citrulline + L-Aspartate <=> AMP + Diphosphate + N-(L-Arginino)succinate (R01954__in), EC 6.3.4.5
   L-Aspartate + ATP + L-Citrulline <-> Diphosphate + AMP + N-(L-Arginino)succinate  (inside)
   Genes: ACU54575

146. L-Aspartate <=> beta-Alanine + CO2 (R00489__in), EC 4.1.1.15, 4.1.1.11
   L-Aspartate <-> beta-Alanine + CO2  (inside)
   Genes: ACU54556

147. ATP + (R)-Pantoate + beta-Alanine <=> AMP + Diphosphate + Pantothenate (R02473__in), EC 6.3.2.1
   (R)-Pantoate + ATP + beta-Alanine <-> Diphosphate + AMP + Pantothenate  (inside)
   Genes: ACU54813

148. (1R,6R)-1,4,5,5a,6,9-Hexahydrophenazine-1,6-dicarboxylate + Oxygen <=> (1R,10aS)-1,4,10,10a-Tetrahydrophenazine-1-carboxylate + Hydrogen peroxide + CO2 (R11570__in)
   Oxygen + (1R,6R)-1,4,5,5a,6,9-Hexahydrophenazine-1,6-dicarboxylate <-> (1R,10aS)-1,4,10,10a-Tetrahydrophenazine-1-carboxylate + Hydrogen peroxide + CO2  (inside)

149. (1R,10aS)-1,4,10,10a-Tetrahydrophenazine-1-carboxylate <=> (1R)-1,4,5,10-Tetrahydrophenazine-1-carboxylate (R11571__in)
   (1R,10aS)-1,4,10,10a-Tetrahydrophenazine-1-carboxylate <-> (1R)-1,4,5,10-Tetrahydrophenazine-1-carboxylate  (inside)

150. (1R)-1,4,5,10-Tetrahydrophenazine-1-carboxylate + Oxygen <=> 5,10-Dihydrophenazine + Hydrogen peroxide + CO2 (R11572__in)
   Oxygen + (1R)-1,4,5,10-Tetrahydrophenazine-1-carboxylate <-> 5,10-Dihydrophenazine + Hydrogen peroxide + CO2  (inside)

151. 5,10-Dihydrophenazine + Oxygen <=> Phenazine + Hydrogen peroxide (R11573__in)
   Oxygen + 5,10-Dihydrophenazine <-> Phenazine + Hydrogen peroxide  (inside)

152. Uroporphyrinogen III <=> Coproporphyrinogen III + 4 CO2 (R03197__in), EC 4.1.1.37
   Uroporphyrinogen III <-> 4 CO2 + Coproporphyrinogen III  (inside)
   Genes: ACU54744

153. Coproporphyrinogen III + 3 Oxygen <=> Coproporphyrin III + 3 Hydrogen peroxide (R04178__in), EC 1.3.3.15
   3 Oxygen + Coproporphyrinogen III <-> Coproporphyrin III + 3 Hydrogen peroxide  (inside)
   Genes: ACU54745

154. Fe-coproporphyrin III + 2 H+ <=> Coproporphyrin III + Fe2+ (R11329__in), EC 4.99.1.9
   2 H+ + Fe-coproporphyrin III <-> Coproporphyrin III + Fe2+  (inside)
   Genes: ACU54442

155. (E)-2-Methylpropanal oxime <=> (Z)-2-Methylpropanal oxime (R10034__in), EC 1.14.14.41
   (E)-2-Methylpropanal oxime <-> (Z)-2-Methylpropanal oxime  (inside)

156. ATP + Protoporphyrin + Magnesium cation + H2O <=> ADP + Orthophosphate + Magnesium protoporphyrin + 2 H+ (R03877__in), EC 6.6.1.1
   H2O + Protoporphyrin + ATP + Magnesium cation <-> 2 H+ + ADP + Magnesium protoporphyrin + Orthophosphate  (inside)
   Genes: ACU53762 or ACU53763

157. Strictosidine aglycone <=> Dialdehyde (R05844__in)
   Strictosidine aglycone <-> Dialdehyde  (inside)

158. Dialdehyde + H+ <=> 4,21-Dehydrocorynantheine aldehyde + H2O (R05845__in)
   H+ + Dialdehyde <-> H2O + 4,21-Dehydrocorynantheine aldehyde  (inside)

159. 4,21-Dehydrocorynantheine aldehyde <=> 4,21-Dehydrogeissoschizine (R05824__in)
   4,21-Dehydrocorynantheine aldehyde <-> 4,21-Dehydrogeissoschizine  (inside)

160. 4,21-Dehydrogeissoschizine <=> Cathenamine (R05846__in)
   4,21-Dehydrogeissoschizine <-> Cathenamine  (inside)

161. 1,6,6-Trimethyl-2,7-dioxabicyclo[3.2.2]nonan-3-one <=> 4,5-Dihydro-5,5-dimethyl-4-(3-oxobutyl)furan-2(3H)-one (R04578__in)
   1,6,6-Trimethyl-2,7-dioxabicyclo[3.2.2]nonan-3-one <-> 4,5-Dihydro-5,5-dimethyl-4-(3-oxobutyl)furan-2(3H)-one  (inside)

162. (R)-2,3-Dihydroxy-3-methylbutanoate + NADP+ <=> 3-Hydroxy-3-methyl-2-oxobutanoic acid + NADPH + H+ (R04440__in), EC 1.1.1.86
   NADP+ + (R)-2,3-Dihydroxy-3-methylbutanoate <-> H+ + NADPH + 3-Hydroxy-3-methyl-2-oxobutanoic acid  (inside)
   Genes: ACU54467

163. (S)-2-Acetolactate <=> 3-Hydroxy-3-methyl-2-oxobutanoic acid (R05071__in), EC 1.1.1.86, 5.4.99.3
   (S)-2-Acetolactate <-> 3-Hydroxy-3-methyl-2-oxobutanoic acid  (inside)
   Genes: ACU54467

164. Chanoclavine-I aldehyde + H+ <=> 6,8-Dimethyl-6,7,8,9-tetradehydroergoline + H2O (R12094__in)
   H+ + Chanoclavine-I aldehyde <-> H2O + 6,8-Dimethyl-6,7,8,9-tetradehydroergoline  (inside)

165. Phosphoribosyl-AMP + H2O <=> 5-(5-Phospho-D-ribosylaminoformimino)-1-(5-phosphoribosyl)-imidazole-4-carboxamide (R04037__in), EC 3.5.4.19
   H2O + Phosphoribosyl-AMP <-> 5-(5-Phospho-D-ribosylaminoformimino)-1-(5-phosphoribosyl)-imidazole-4-carboxamide  (inside)
   Genes: ACU54037

166. 5-(5-Phospho-D-ribosylaminoformimino)-1-(5-phosphoribosyl)-imidazole-4-carboxamide <=> N-(5'-Phospho-D-1'-ribulosylformimino)-5-amino-1-(5''-phospho-D-ribosyl)-4-imidazolecarboxamide (R04640__in), EC 5.3.1.16
   5-(5-Phospho-D-ribosylaminoformimino)-1-(5-phosphoribosyl)-imidazole-4-carboxamide <-> N-(5'-Phospho-D-1'-ribulosylformimino)-5-amino-1-(5''-phospho-D-ribosyl)-4-imidazolecarboxamide  (inside)
   Genes: ACU54040

167. Long-chain acyl-CoA + H2O <=> Long-chain fatty acid + CoA (R09450__in), EC 3.1.2.2
   H2O + Long-chain acyl-CoA <-> Long-chain fatty acid + CoA  (inside)
   Genes: ACU54748

168. 4-(Cytidine 5'-diphospho)-2-C-methyl-D-erythritol + ATP <=> 2-Phospho-4-(cytidine 5'-diphospho)-2-C-methyl-D-erythritol + ADP (R05634__in), EC 2.7.1.148
   4-(Cytidine 5'-diphospho)-2-C-methyl-D-erythritol + ATP <-> 2-Phospho-4-(cytidine 5'-diphospho)-2-C-methyl-D-erythritol + ADP  (inside)
   Genes: ACU53487

169. 2 Geranylgeranyl diphosphate <=> Diphosphate + Prephytoene diphosphate (R02065__in), EC 2.5.1.32, 2.5.1.148
   2 Geranylgeranyl diphosphate <-> Diphosphate + Prephytoene diphosphate  (inside)
   Genes: ACU53436

170. Prephytoene diphosphate <=> Diphosphate + 15-cis-Phytoene (R04218__in), EC 2.5.1.32
   Prephytoene diphosphate <-> Diphosphate + 15-cis-Phytoene  (inside)
   Genes: ACU53436

171. Prephytoene diphosphate <=> all-trans-Phytoene + Diphosphate (R07270__in), EC 2.5.1.32
   Prephytoene diphosphate <-> all-trans-Phytoene + Diphosphate  (inside)
   Genes: ACU53436

172. Butanoyl-CoA + NADP+ <=> Crotonoyl-CoA + NADPH + H+ (R09738__in), EC 1.3.1.86
   NADP+ + Butanoyl-CoA <-> H+ + Crotonoyl-CoA + NADPH  (inside)
   Genes: ACU53076

173. (S)-3-Hydroxybutanoyl-CoA <=> Crotonoyl-CoA + H2O (R03026__in), EC 4.2.1.17
   (S)-3-Hydroxybutanoyl-CoA <-> H2O + Crotonoyl-CoA  (inside)
   Genes: ACU53541 or ACU54300 or ACU54299

174. (5aS)-5,5a-Dihydrophenazine-1,6-dicarboxylate <=> 5,10-Dihydrophenazine-1,6-dicarboxylate (R11574__in)
   (5aS)-5,5a-Dihydrophenazine-1,6-dicarboxylate <-> 5,10-Dihydrophenazine-1,6-dicarboxylate  (inside)

175. 5,10-Dihydrophenazine-1,6-dicarboxylate + Oxygen <=> Phenazine-1,6-dicarboxylic acid + Hydrogen peroxide (R11575__in)
   Oxygen + 5,10-Dihydrophenazine-1,6-dicarboxylate <-> Phenazine-1,6-dicarboxylic acid + Hydrogen peroxide  (inside)

176. ATP + L-Homoserine <=> ADP + O-Phospho-L-homoserine (R01771__in), EC 2.7.1.39
   ATP + L-Homoserine <-> ADP + O-Phospho-L-homoserine  (inside)
   Genes: ACU53604

177. O-Phospho-L-homoserine + H2O <=> L-Threonine + Orthophosphate (R01466__in), EC 4.2.3.1
   H2O + O-Phospho-L-homoserine <-> L-Threonine + Orthophosphate  (inside)
   Genes: ACU54726 or ACU54762

178. L-Threonine <=> Glycine + Acetaldehyde (R00751__in), EC 4.1.2.48, 4.1.2.5
   L-Threonine <-> Glycine + Acetaldehyde  (inside)
   Genes: ACU53631

179. ATP + 5-Phosphoribosylamine + Glycine <=> ADP + Orthophosphate + 5'-Phosphoribosylglycinamide (R04144__in), EC 6.3.4.13
   Glycine + ATP + 5-Phosphoribosylamine <-> 5'-Phosphoribosylglycinamide + ADP + Orthophosphate  (inside)
   Genes: ACU54861

180. Ethanol + NAD+ <=> Acetaldehyde + NADH + H+ (R00754__in), EC 1.1.1.71, 1.1.1.1
   NAD+ + Ethanol <-> H+ + Acetaldehyde + NADH  (inside)
   Genes: ACU53234

181. ATP + Propanoyl-CoA + HCO3- <=> ADP + Orthophosphate + (S)-Methylmalonyl-CoA (R01859__in), EC 6.4.1.3
   ATP + Propanoyl-CoA + HCO3- <-> ADP + (S)-Methylmalonyl-CoA + Orthophosphate  (inside)
   Genes: ACU53200 or ACU54272 or ACU53536 or ACU53969

182. 3-Hexenal + NADH + H+ <=> 3-Hexenol + NAD+ (R10783__in), EC 1.1.1.1
   H+ + NADH + 3-Hexenal <-> NAD+ + 3-Hexenol  (inside)
   Genes: ACU53234

183. Sinapyl alcohol <=> Syringyl lignin (R03919__in), EC 1.11.1.21, 1.11.1.7
   Sinapyl alcohol <-> Syringyl lignin  (inside)
   Genes: ACU53264

184. L-Histidinol phosphate + H2O <=> L-Histidinol + Orthophosphate (R03013__in), EC 3.1.3.15
   H2O + L-Histidinol phosphate <-> L-Histidinol + Orthophosphate  (inside)
   Genes: ACU53319

185. L-Histidinol + NAD+ <=> L-Histidinal + NADH + H+ (R03012__in), EC 1.1.1.23
   L-Histidinol + NAD+ <-> H+ + NADH + L-Histidinal  (inside)
   Genes: ACU54044

186. L-Histidinal + H2O + NAD+ <=> L-Histidine + NADH + H+ (R01163__in), EC 1.1.1.23
   H2O + NAD+ + L-Histidinal <-> H+ + L-Histidine + NADH  (inside)
   Genes: ACU54044

187. 3-Hydroxy-OPC6-CoA <=> trans-2-Enoyl-OPC6-CoA + H2O (R07893__in), EC 4.2.1.74, 4.2.1.17
   3-Hydroxy-OPC6-CoA <-> H2O + trans-2-Enoyl-OPC6-CoA  (inside)
   Genes: ACU53541 or ACU54300 or ACU54299

188. (10aS)-10,10a-Dihydrophenazine-1-carboxylate <=> 5,10-Dihydrophenazine-1-carboxylate (R11576__in)
   (10aS)-10,10a-Dihydrophenazine-1-carboxylate <-> 5,10-Dihydrophenazine-1-carboxylate  (inside)

189. 5,10-Dihydrophenazine-1-carboxylate + Oxygen <=> Phenazine-1-carboxylate + Hydrogen peroxide (R11577__in)
   Oxygen + 5,10-Dihydrophenazine-1-carboxylate <-> Hydrogen peroxide + Phenazine-1-carboxylate  (inside)

190. 6-Phospho-D-gluconate + NADP+ <=> D-Ribulose 5-phosphate + CO2 + NADPH + H+ (R01528__in), EC 1.1.1.44, 1.1.1.351
   NADP+ + 6-Phospho-D-gluconate <-> H+ + NADPH + D-Ribulose 5-phosphate + CO2  (inside)
   Genes: ACU54026

191. Carbamoyl phosphate + L-Ornithine <=> Orthophosphate + L-Citrulline (R01398__in), EC 2.1.3.3
   Carbamoyl phosphate + L-Ornithine <-> L-Citrulline + Orthophosphate  (inside)
   Genes: ACU54577

192. 2 Hydrogen peroxide <=> Oxygen + 2 H2O (R00009__in), EC 1.11.1.21, 1.11.1.6
   2 Hydrogen peroxide <-> 2 H2O + Oxygen  (inside)
   Genes: ACU53264

193. dTDP-L-rhamnose + NADP+ <=> dTDP-4-dehydro-beta-L-rhamnose + NADPH + H+ (R02777__in), EC 1.1.1.133
   NADP+ + dTDP-L-rhamnose <-> H+ + NADPH + dTDP-4-dehydro-beta-L-rhamnose  (inside)
   Genes: ACU53685

194. D-Glycerate + NAD+ <=> Hydroxypyruvate + NADH + H+ (R01388__in), EC 1.1.1.81, 1.1.1.29, 1.1.1.26
   D-Glycerate + NAD+ <-> H+ + NADH + Hydroxypyruvate  (inside)
   Genes: ACU54453

195. D-Glycerate + NADP+ <=> Hydroxypyruvate + NADPH + H+ (R01392__in), EC 1.1.1.79, 1.1.1.81
   D-Glycerate + NADP+ <-> H+ + NADPH + Hydroxypyruvate  (inside)
   Genes: ACU54453 or ACU54453

196. Dopaxanthin quinone <=> Betanidin (R08829__in)
   Dopaxanthin quinone <-> Betanidin  (inside)

197. (13S,14R)-1,8-Dihydroxy-13-O-acetyl-N-methylcanadine <=> 4'-O-Desmethyl-3-O-acetylpapaveroxine + H+ (R11691__in)
   (13S,14R)-1,8-Dihydroxy-13-O-acetyl-N-methylcanadine <-> H+ + 4'-O-Desmethyl-3-O-acetylpapaveroxine  (inside)

198. Dihydrochanoclavine-I aldehyde + H+ <=> 6,8-Dimethyl-6,7-didehydroergoline + H2O (R12091__in)
   H+ + Dihydrochanoclavine-I aldehyde <-> H2O + 6,8-Dimethyl-6,7-didehydroergoline  (inside)

199. L-Arogenate <=> L-Phenylalanine + H2O + CO2 (R00691__in), EC 4.2.1.51, 4.2.1.91
   L-Arogenate <-> H2O + CO2 + L-Phenylalanine  (inside)
   Genes: ACU54091 or ACU53068

200. Fumiquinazoline C <=> Fumiquinazoline D (R12421__in)
   Fumiquinazoline C <-> Fumiquinazoline D  (inside)

201. 5-Amino-6-(1-D-ribitylamino)uracil + L-3,4-Dihydroxybutan-2-one 4-phosphate <=> 6,7-Dimethyl-8-(D-ribityl)lumazine + 2 H2O + Orthophosphate (R04457__in), EC 2.5.1.78
   5-Amino-6-(1-D-ribitylamino)uracil + L-3,4-Dihydroxybutan-2-one 4-phosphate <-> 2 H2O + Orthophosphate + 6,7-Dimethyl-8-(D-ribityl)lumazine  (inside)
   Genes: ACU54598

202. 6-Hydroxyferuloyl-CoA <=> Scopoletin + CoA (R11550__in)
   6-Hydroxyferuloyl-CoA <-> Scopoletin + CoA  (inside)

203. D-Glucose 6-phosphate <=> D-Fructose 6-phosphate (R00771__in), EC 5.3.1.9
   D-Glucose 6-phosphate <-> D-Fructose 6-phosphate  (inside)
   Genes: ACU54680 or ACU53946

204. 2 5-Aminolevulinate <=> Porphobilinogen + 2 H2O (R00036__in), EC 4.2.1.24
   2 5-Aminolevulinate <-> 2 H2O + Porphobilinogen  (inside)
   Genes: ACU53221

205. 4 Porphobilinogen + H2O <=> Hydroxymethylbilane + 4 Ammonia (R00084__in), EC 2.5.1.61
   H2O + 4 Porphobilinogen <-> 4 Ammonia + Hydroxymethylbilane  (inside)
   Genes: ACU53219

206. Hydroxymethylbilane <=> Uroporphyrinogen I + H2O (R03166__in)
   Hydroxymethylbilane <-> H2O + Uroporphyrinogen I  (inside)

207. Uroporphyrinogen I <=> Coproporphyrinogen I + 4 CO2 (R04972__in), EC 4.1.1.37
   Uroporphyrinogen I <-> 4 CO2 + Coproporphyrinogen I  (inside)
   Genes: ACU54744

208. L-Proline + NADP+ <=> (S)-1-Pyrroline-5-carboxylate + NADPH + H+ (R01251__in), EC 1.5.1.2
   NADP+ + L-Proline <-> H+ + NADPH + (S)-1-Pyrroline-5-carboxylate  (inside)
   Genes: ACU53325

209. L-Proline + NAD+ <=> (S)-1-Pyrroline-5-carboxylate + NADH + H+ (R01248__in), EC 1.5.1.2
   NAD+ + L-Proline <-> H+ + NADH + (S)-1-Pyrroline-5-carboxylate  (inside)
   Genes: ACU53325

210. 3alpha-Hydroxy-3,5-dihydromonacolin L acid <=> Monacolin L acid + H2O (R10792__in), EC 1.14.14.124
   3alpha-Hydroxy-3,5-dihydromonacolin L acid <-> H2O + Monacolin L acid  (inside)

211. D-Glucose 6-phosphate <=> 1D-myo-Inositol 3-phosphate (R07324__in), EC 5.5.1.4
   D-Glucose 6-phosphate <-> 1D-myo-Inositol 3-phosphate  (inside)
   Genes: ACU53012

212. 1D-myo-Inositol 3-phosphate + H2O <=> myo-Inositol + Orthophosphate (R01187__in), EC 3.1.3.25
   H2O + 1D-myo-Inositol 3-phosphate <-> myo-Inositol + Orthophosphate  (inside)
   Genes: ACU53598

213. Coniferyl alcohol <=> Guaiacyl lignin (R02596__in), EC 1.11.1.21, 1.11.1.7
   Coniferyl alcohol <-> Guaiacyl lignin  (inside)
   Genes: ACU53264

214. Dopamine + Betalamic acid <=> Miraxanthin-V + H2O (R08835__in)
   Dopamine + Betalamic acid <-> H2O + Miraxanthin-V  (inside)

215. ATP + 2-Succinylbenzoate + CoA <=> AMP + Diphosphate + 2-Succinylbenzoyl-CoA (R04030__in), EC 6.2.1.26
   2-Succinylbenzoate + ATP + CoA <-> Diphosphate + 2-Succinylbenzoyl-CoA + AMP  (inside)
   Genes: ACU54545

216. 2-Succinylbenzoyl-CoA <=> 1,4-Dihydroxy-2-naphthoyl-CoA + H2O (R07263__in), EC 4.1.3.36
   2-Succinylbenzoyl-CoA <-> H2O + 1,4-Dihydroxy-2-naphthoyl-CoA  (inside)
   Genes: ACU53224

217. alpha-Isopropylmalate <=> 2-Isopropylmaleate + H2O (R03968__in), EC 4.2.1.33
   alpha-Isopropylmalate <-> H2O + 2-Isopropylmaleate  (inside)
   Genes: ACU54457 or ACU54456 or ACU54332

218. (2R,3S)-3-Isopropylmalate <=> 2-Isopropylmaleate + H2O (R04001__in), EC 4.2.1.33
   (2R,3S)-3-Isopropylmalate <-> H2O + 2-Isopropylmaleate  (inside)
   Genes: ACU54456 or ACU54457 or ACU54332

219. Papaveroxine <=> Narcotine hemiacetal (R10018__in)
   Papaveroxine <-> Narcotine hemiacetal  (inside)

220. (2E)-5-Methylhexa-2,4-dienoyl-CoA + H2O <=> 3-Hydroxy-5-methylhex-4-enoyl-CoA (R08093__in), EC 4.2.1.17
   H2O + (2E)-5-Methylhexa-2,4-dienoyl-CoA <-> 3-Hydroxy-5-methylhex-4-enoyl-CoA  (inside)
   Genes: ACU54300 or ACU54299 or ACU53541

221. 3-Hydroxy-5-methylhex-4-enoyl-CoA + NAD+ <=> 5-Methyl-3-oxo-4-hexenoyl-CoA + NADH + H+ (R08094__in), EC 1.1.1.35
   3-Hydroxy-5-methylhex-4-enoyl-CoA + NAD+ <-> 5-Methyl-3-oxo-4-hexenoyl-CoA + H+ + NADH  (inside)
   Genes: ACU53665

222. ATP + AMP <=> 2 ADP (R00127__in), EC 2.7.4.3
   AMP + ATP <-> 2 ADP  (inside)
   Genes: ACU53387

223. 2-Oxoadipate + CoA + NAD+ <=> Glutaryl-CoA + CO2 + NADH + H+ (R01933__in), EC 1.2.4.2, 2.3.1.61, 1.8.1.4
   NAD+ + 2-Oxoadipate + CoA <-> H+ + NADH + Glutaryl-CoA + CO2  (inside)
   Genes: ACU53262 or ACU53667 or ACU53772 or ACU53771 or ACU53668 or ACU54911 or ACU54648

224. 4'-O-Desmethylpapaveroxine <=> Narcotoline hemiacetal (R11695__in)
   4'-O-Desmethylpapaveroxine <-> Narcotoline hemiacetal  (inside)

225. L-Tyrosine + Betalamic acid <=> Portulacaxanthin II + H2O (R08825__in)
   L-Tyrosine + Betalamic acid <-> H2O + Portulacaxanthin II  (inside)

226. ATP + Shikimate <=> ADP + Shikimate 3-phosphate (R02412__in), EC 2.7.1.71
   Shikimate + ATP <-> ADP + Shikimate 3-phosphate  (inside)
   Genes: ACU53194

227. N-(5-Phospho-D-ribosyl)anthranilate <=> 1-(2-Carboxyphenylamino)-1-deoxy-D-ribulose 5-phosphate (R03509__in), EC 5.3.1.24
   N-(5-Phospho-D-ribosyl)anthranilate <-> 1-(2-Carboxyphenylamino)-1-deoxy-D-ribulose 5-phosphate  (inside)
   Genes: ACU54029

228. 1-(2-Carboxyphenylamino)-1-deoxy-D-ribulose 5-phosphate <=> Indoleglycerol phosphate + CO2 + H2O (R03508__in), EC 4.1.1.48
   1-(2-Carboxyphenylamino)-1-deoxy-D-ribulose 5-phosphate <-> H2O + Indoleglycerol phosphate + CO2  (inside)
   Genes: ACU54030

229. 16-Epivellosimine <=> Vellosimine (R05826__in)
   16-Epivellosimine <-> Vellosimine  (inside)

230. dTTP + D-Glucose 1-phosphate <=> Diphosphate + dTDP-glucose (R02328__in), EC 2.7.7.24
   D-Glucose 1-phosphate + dTTP <-> Diphosphate + dTDP-glucose  (inside)
   Genes: ACU53683

231. dTDP-glucose <=> dTDP-4-oxo-6-deoxy-D-glucose + H2O (R06513__in), EC 4.2.1.46
   dTDP-glucose <-> H2O + dTDP-4-oxo-6-deoxy-D-glucose  (inside)
   Genes: ACU53684

232. (E)-2-Methylbutanal oxime <=> (Z)-2-Methylbutanal oxime (R10030__in), EC 1.14.14.41
   (E)-2-Methylbutanal oxime <-> (Z)-2-Methylbutanal oxime  (inside)

233. Dimethylallyl diphosphate + 2 Oxidized ferredoxin + H2O <=> 1-Hydroxy-2-methyl-2-butenyl 4-diphosphate + 2 Reduced ferredoxin + 2 H+ (R08210__in), EC 1.17.7.4
   H2O + 2 Oxidized ferredoxin + Dimethylallyl diphosphate <-> 2 H+ + 2 Reduced ferredoxin + 1-Hydroxy-2-methyl-2-butenyl 4-diphosphate  (inside)
   Genes: ACU54275

234. 1-Hydroxy-2-methyl-2-butenyl 4-diphosphate + 2 Reduced ferredoxin + 2 H+ <=> Isopentenyl diphosphate + 2 Oxidized ferredoxin + H2O (R05884__in), EC 1.17.7.4
   2 H+ + 2 Reduced ferredoxin + 1-Hydroxy-2-methyl-2-butenyl 4-diphosphate <-> H2O + 2 Oxidized ferredoxin + Isopentenyl diphosphate  (inside)
   Genes: ACU54275